modelSCE_COL (edkerk/pcSecYeastSpecies): Reactions with no subsystem (part 43 of 122)
Organism: Saccharomyces cerevisiae S288C
21256 reactions and 874 genes.

reaction | equation | compartment | EC | gene rule | PMID
YPR003C_GPImisfoldII | YPR003C_misf_G3 -> YPR003C_misf_G4 | endoplasmic reticulum | - | - | -
YPR003C sec Cue1p Ubc6p Ubc7p Hrd1p Hrd3p Der1p complex | YPR003C_misf_G4 -> YPR003C_misf_G5 | endoplasmic reticulum | - | - | -
YPR003C_ERADM2_sec_Cue1p_Ubc6p_Ubc7p_Doa10p_complex | YPR003C_misf_G4 -> YPR003C_misf_G5 | endoplasmic reticulum | - | - | -
YPR003C_cycle_accumulation | YPR003C_misf -> YPR003C_misf2 | endoplasmic reticulum | - | - | -
YPR003C cycle accumulation sec acc kar2p complex | 190 H2O + 190 ATP + YPR003C_misf2 -> 190 H+ + 190 phosphate + 190 ADP + YPR003C_misfolding_acc | endoplasmic reticulum | - | - | -
YPR003C ERAD sec Dsk2p Rad23p Uba1p complex | YPR003C_misf_G6 -> YPR003C_misfolding | cytoplasm | - | - | -
YPR003C_degradation_misfolding_c | YPR003C_misfolding -> YPR003C_subunit | cytoplasm | - | - | -
r_YPR003C_subunit_degradation | 980 H2O + 980 ATP + YPR003C_subunit -> 980 H+ + 980 phosphate + 30 L-glutamate + 20 L-methionine + 38 L-alanine + 12 L-glutamine + 980 ADP + 31 L-aspartate + 47 L-glycine + 34 L-arginine + 53 L-asparagine + 85 L-serine + 11 L-cysteine + 11 L-histidine + 70 L-isoleucine + 30 L-proline + 49 L-threonine + 2 L-tryptophan + 27 L-tyrosine + 75 L-leucine + 33 L-lysine + 46 L-phenylalanine + 51 L-valine | cytoplasm | - | - | -
YPR003C_COPII_TransM_ERGL1B_sec_Sec12p_Sar1p_Sec23p_Sec24p_Bet1p_Bos1p_complex Pre budding complex forming for soluble proteins | H2O + GTP + YPR003C -> H+ + phosphate + GDP + YPR003C_COP_coated | endoplasmic reticulum | - | - | -
YPR003C Mature | YPR003C -> YPR003C_mature | Golgi | - | - | -
YPR006C folding into m | YPR006C_peptide -> YPR006C_folding | mitochondrion | - | - | -
YPR006C Misfolding | YPR006C_folding -> YPR006C_misfolding | mitochondrion | - | - | -
YPR006C Misfolding | YPR006C_misfolding -> YPR006C_subunit | mitochondrion | - | - | -
YPR011C folding into m | YPR011C_peptide -> YPR011C_folding | mitochondrion | - | - | -
YPR011C Misfolding | YPR011C_folding -> YPR011C_misfolding | mitochondrion | - | - | -
YPR011C Misfolding | YPR011C_misfolding -> YPR011C_subunit | mitochondrion | - | - | -
YPR020W folding into m | YPR020W_peptide -> YPR020W_folding | mitochondrion | - | - | -
YPR020W Misfolding | YPR020W_folding -> YPR020W_misfolding | mitochondrion | - | - | -
YPR020W Misfolding | YPR020W_misfolding -> YPR020W_subunit | mitochondrion | - | - | -
YPR021C folding into m | YPR021C_peptide -> YPR021C_folding | mitochondrion | - | - | -
YPR021C Misfolding | YPR021C_folding -> YPR021C_misfolding | mitochondrion | - | - | -
YPR021C Misfolding | YPR021C_misfolding -> YPR021C_subunit | mitochondrion | - | - | -
YPR026W_degradation_misfolding_c | YPR026W_misfolding -> YPR026W_subunit | cytoplasm | - | - | -
r_YPR026W_subunit_degradation | 1547 H2O + 1547 ATP + YPR026W_subunit -> 1547 H+ + 1547 phosphate + 57 L-glutamate + 21 L-methionine + 66 L-alanine + 37 L-glutamine + 1547 ADP + 84 L-aspartate + 66 L-glycine + 42 L-arginine + 108 L-asparagine + 102 L-serine + 5 L-cysteine + 27 L-histidine + 85 L-isoleucine + 57 L-proline + 64 L-threonine + 17 L-tryptophan + 64 L-tyrosine + 118 L-leucine + 60 L-lysine + 48 L-phenylalanine + 63 L-valine | cytoplasm | - | - | -
YPR026W M8 GLNG Golgi N linked glycosylation I sec Och1p complex | 28 GDP-alpha-D-mannose + YPR026W_M8 -> 28 GDP + YPR026W_M8_GNG_G1 | Golgi | - | - | -
YPR026W M8 GLNG Golgi N linked glycosylation II sec MPOLI complex | 252 GDP-alpha-D-mannose + YPR026W_M8_GNG_G1 -> 252 GDP + YPR026W_M8_GNG_G2 | Golgi | - | - | -
YPR026W M8 GLNG Golgi N linked glycosylation III sec MPoLII complex | 840 GDP-alpha-D-mannose + YPR026W_M8_GNG_G2 -> 840 GDP + YPR026W_M8_GNG_G3 | Golgi | - | - | -
YPR026W M8 GLNG Golgi N linked glycosylation II sec Mnn1p Mnn2p Mnn5p complex | 28 GDP-alpha-D-mannose + YPR026W_M8_GNG_G3 -> 28 GDP + YPR026W_M8_GNG_G4 | Golgi | - | - | -
YPR026W_M8_GNG_G4 Mature | YPR026W_M8_GNG_G4 -> YPR026W_M8_GNG_G4_mature | Golgi | - | - | -
YPR036W ERAD misfold sec Kar2p complex | 12 H2O + 12 ATP + YPR036W -> 12 H+ + 12 phosphate + 12 ADP + YPR036W_misf | endoplasmic reticulum | - | - | -
YPR036W_ERAD2B | YPR036W_misf -> YPR036W_misf_G1 | endoplasmic reticulum | - | - | -
YPR036W_ER no real function3 | YPR036W_misf_G1 -> YPR036W_misf_G2 | endoplasmic reticulum | - | - | -
YPR036W_ER no real function4 | YPR036W_misf_G2 -> YPR036W_misf_G3 | endoplasmic reticulum | - | - | -
YPR036W_GPImisfoldII | YPR036W_misf_G3 -> YPR036W_misf_G4 | endoplasmic reticulum | - | - | -
YPR036W_Survaliancecplx formation of misfoled protein_Yos9p_Hrd3p_Hrd1p_Usa1p_Der1p | YPR036W_misf_G4 -> YPR036W_misf_G5 | endoplasmic reticulum | - | - | -
YPR036W_cycle_accumulation | YPR036W_misf -> YPR036W_misf2 | endoplasmic reticulum | - | - | -
YPR036W cycle accumulation sec acc kar2p complex | 120 H2O + 120 ATP + YPR036W_misf2 -> 120 H+ + 120 phosphate + 120 ADP + YPR036W_misfolding_acc | endoplasmic reticulum | - | - | -
YPR036W ERAD sec Dsk2p Rad23p Uba1p complex | YPR036W_misf_G6 -> YPR036W_misfolding | cytoplasm | - | - | -
YPR036W_degradation_misfolding_c | YPR036W_misfolding -> YPR036W_subunit | cytoplasm | - | - | -
r_YPR036W_subunit_degradation | 621 H2O + 621 ATP + YPR036W_subunit -> 621 H+ + 621 phosphate + 32 L-glutamate + 6 L-methionine + 23 L-alanine + 25 L-glutamine + 621 ADP + 31 L-aspartate + 16 L-glycine + 15 L-arginine + 29 L-asparagine + 38 L-serine + 7 L-cysteine + 11 L-histidine + 40 L-isoleucine + 9 L-proline + 21 L-threonine + 5 L-tryptophan + 11 L-tyrosine + 70 L-leucine + 41 L-lysine + 17 L-phenylalanine + 32 L-valine | cytoplasm | - | - | -
YPR036W_s_COPII_normal_ERGL1A_sec_Sec12p_Sar1p_Sec23p_Sec24p_Erv29p_Bet1p_Bos1p_complex Pre budding complex forming for soluble proteins | H2O + GTP + YPR036W -> H+ + phosphate + GDP + YPR036W_COP_coated | endoplasmic reticulum | - | - | -
YPR036W Mature | YPR036W -> YPR036W_mature | Golgi | - | - | -
YPR047W folding into m | YPR047W_peptide -> YPR047W_folding | mitochondrion | - | - | -
YPR047W Misfolding | YPR047W_folding -> YPR047W_misfolding | mitochondrion | - | - | -
YPR047W Misfolding | YPR047W_misfolding -> YPR047W_subunit | mitochondrion | - | - | -
YPR058W folding into m | YPR058W_peptide -> YPR058W_folding | mitochondrion | - | - | -
YPR058W Misfolding | YPR058W_folding -> YPR058W_misfolding | mitochondrion | - | - | -
YPR058W Misfolding | YPR058W_misfolding -> YPR058W_subunit | mitochondrion | - | - | -
YPR060C folding into n | YPR060C_peptide -> YPR060C_folding | nucleus | - | - | -
YPR060C Misfolding | YPR060C_folding -> YPR060C_misfolding | nucleus | - | - | -
YPR060C Misfolding | YPR060C_misfolding -> YPR060C_subunit | nucleus | - | - | -
YPR062W folding into n | YPR062W_peptide -> YPR062W_folding | nucleus | - | - | -
YPR062W Misfolding | YPR062W_folding -> YPR062W_misfolding | nucleus | - | - | -
YPR062W Misfolding | YPR062W_misfolding -> YPR062W_subunit | nucleus | - | - | -
YPR069C folding into n | YPR069C_peptide -> YPR069C_folding | nucleus | - | - | -
YPR069C Misfolding | YPR069C_folding -> YPR069C_misfolding | nucleus | - | - | -
YPR069C Misfolding | YPR069C_misfolding -> YPR069C_subunit | nucleus | - | - | -
YPR113W folding into m | YPR113W_peptide -> YPR113W_folding | mitochondrion | - | - | -
YPR113W Misfolding | YPR113W_folding -> YPR113W_misfolding | mitochondrion | - | - | -
YPR113W Misfolding | YPR113W_misfolding -> YPR113W_subunit | mitochondrion | - | - | -
YPR121W ERAD misfold sec Kar2p complex | 14 H2O + 14 ATP + YPR121W -> 14 H+ + 14 phosphate + 14 ADP + YPR121W_misf | endoplasmic reticulum | - | - | -
YPR121W_ERAD2B | YPR121W_misf -> YPR121W_misf_G1 | endoplasmic reticulum | - | - | -
YPR121W_ER no real function3 | YPR121W_misf_G1 -> YPR121W_misf_G2 | endoplasmic reticulum | - | - | -
YPR121W_ER no real function4 | YPR121W_misf_G2 -> YPR121W_misf_G3 | endoplasmic reticulum | - | - | -
YPR121W_GPImisfoldII | YPR121W_misf_G3 -> YPR121W_misf_G4 | endoplasmic reticulum | - | - | -
YPR121W_Survaliancecplx formation of misfoled protein_Yos9p_Hrd3p_Hrd1p_Usa1p_Der1p | YPR121W_misf_G4 -> YPR121W_misf_G5 | endoplasmic reticulum | - | - | -
YPR121W_cycle_accumulation | YPR121W_misf -> YPR121W_misf2 | endoplasmic reticulum | - | - | -
YPR121W cycle accumulation sec acc kar2p complex | 140 H2O + 140 ATP + YPR121W_misf2 -> 140 H+ + 140 phosphate + 140 ADP + YPR121W_misfolding_acc | endoplasmic reticulum | - | - | -
YPR121W ERAD sec Dsk2p Rad23p Uba1p complex | YPR121W_misf_G6 -> YPR121W_misfolding | cytoplasm | - | - | -
YPR121W_degradation_misfolding_c | YPR121W_misfolding -> YPR121W_subunit | cytoplasm | - | - | -
r_YPR121W_subunit_degradation | 718 H2O + 718 ATP + YPR121W_subunit -> 718 H+ + 718 phosphate + 36 L-glutamate + 12 L-methionine + 41 L-alanine + 16 L-glutamine + 718 ADP + 34 L-aspartate + 33 L-glycine + 20 L-arginine + 24 L-asparagine + 33 L-serine + 20 L-cysteine + 11 L-histidine + 41 L-isoleucine + 26 L-proline + 35 L-threonine + 4 L-tryptophan + 22 L-tyrosine + 49 L-leucine + 38 L-lysine + 16 L-phenylalanine + 43 L-valine | cytoplasm | - | - | -
YPR121W_s_COPII_normal_ERGL1A_sec_Sec12p_Sar1p_Sec23p_Sec24p_Erv29p_Bet1p_Bos1p_complex Pre budding complex forming for soluble proteins | H2O + GTP + YPR121W -> H+ + phosphate + GDP + YPR121W_COP_coated | endoplasmic reticulum | - | - | -
YPR121W Mature | YPR121W -> YPR121W_mature | Golgi | - | - | -
YPR138C ERAD misfold sec Kar2p complex | 12 H2O + 12 ATP + YPR138C -> 12 H+ + 12 phosphate + 12 ADP + YPR138C_misf | endoplasmic reticulum | - | - | -
YPR138C_ERAD2B | YPR138C_misf -> YPR138C_misf_G1 | endoplasmic reticulum | - | - | -
YPR138C_ER no real function3 | YPR138C_misf_G1 -> YPR138C_misf_G2 | endoplasmic reticulum | - | - | -
YPR138C_ER no real function4 | YPR138C_misf_G2 -> YPR138C_misf_G3 | endoplasmic reticulum | - | - | -
YPR138C_GPImisfoldII | YPR138C_misf_G3 -> YPR138C_misf_G4 | endoplasmic reticulum | - | - | -
YPR138C_Survaliancecplx formation of misfoled protein_Yos9p_Hrd3p_Hrd1p_Usa1p_Der1p | YPR138C_misf_G4 -> YPR138C_misf_G5 | endoplasmic reticulum | - | - | -
YPR138C_cycle_accumulation | YPR138C_misf -> YPR138C_misf2 | endoplasmic reticulum | - | - | -
YPR138C cycle accumulation sec acc kar2p complex | 120 H2O + 120 ATP + YPR138C_misf2 -> 120 H+ + 120 phosphate + 120 ADP + YPR138C_misfolding_acc | endoplasmic reticulum | - | - | -
YPR138C ERAD sec Dsk2p Rad23p Uba1p complex | YPR138C_misf_G6 -> YPR138C_misfolding | cytoplasm | - | - | -
YPR138C_degradation_misfolding_c | YPR138C_misfolding -> YPR138C_subunit | cytoplasm | - | - | -
r_YPR138C_subunit_degradation | 608 H2O + 608 ATP + YPR138C_subunit -> 608 H+ + 608 phosphate + 16 L-glutamate + 13 L-methionine + 46 L-alanine + 10 L-glutamine + 608 ADP + 17 L-aspartate + 46 L-glycine + 12 L-arginine + 21 L-asparagine + 34 L-serine + 11 L-cysteine + 9 L-histidine + 33 L-isoleucine + 11 L-proline + 28 L-threonine + 16 L-tryptophan + 23 L-tyrosine + 47 L-leucine + 18 L-lysine + 25 L-phenylalanine + 33 L-valine | cytoplasm | - | - | -
YPR138C_COPII_TransM_ERGL1B_sec_Sec12p_Sar1p_Sec23p_Sec24p_Bet1p_Bos1p_complex Pre budding complex forming for soluble proteins | H2O + GTP + YPR138C -> H+ + phosphate + GDP + YPR138C_COP_coated | endoplasmic reticulum | - | - | -
YPR138C Mature | YPR138C -> YPR138C_mature | Golgi | - | - | -
YPR139C_degradation_misfolding_c | YPR139C_misfolding -> YPR139C_subunit | cytoplasm | - | - | -
r_YPR139C_subunit_degradation | 362 H2O + 362 ATP + YPR139C_subunit -> 362 H+ + 362 phosphate + 14 L-glutamate + 8 L-methionine + 10 L-alanine + 9 L-glutamine + 362 ADP + 9 L-aspartate + 17 L-glycine + 10 L-arginine + 17 L-asparagine + 18 L-serine + 5 L-cysteine + 2 L-histidine + 24 L-isoleucine + 11 L-proline + 18 L-threonine + L-tryptophan + 8 L-tyrosine + 35 L-leucine + 33 L-lysine + 12 L-phenylalanine + 19 L-valine | cytoplasm | - | - | -
YPR139C M8 GLNG Golgi N linked glycosylation I sec Och1p complex | GDP-alpha-D-mannose + YPR139C_M8 -> GDP + YPR139C_M8_GNG_G1 | Golgi | - | - | -
YPR139C M8 GLNG Golgi N linked glycosylation II sec MPOLI complex | 9 GDP-alpha-D-mannose + YPR139C_M8_GNG_G1 -> 9 GDP + YPR139C_M8_GNG_G2 | Golgi | - | - | -
YPR139C M8 GLNG Golgi N linked glycosylation III sec MPoLII complex | 30 GDP-alpha-D-mannose + YPR139C_M8_GNG_G2 -> 30 GDP + YPR139C_M8_GNG_G3 | Golgi | - | - | -
YPR139C M8 GLNG Golgi N linked glycosylation II sec Mnn1p Mnn2p Mnn5p complex | GDP-alpha-D-mannose + YPR139C_M8_GNG_G3 -> GDP + YPR139C_M8_GNG_G4 | Golgi | - | - | -
YPR139C_M8_GNG_G4 Mature | YPR139C_M8_GNG_G4 -> YPR139C_M8_GNG_G4_mature | Golgi | - | - | -
YPR140W folding into m | YPR140W_peptide -> YPR140W_folding | mitochondrion | - | - | -
YPR140W Misfolding | YPR140W_folding -> YPR140W_misfolding | mitochondrion | - | - | -
YPR140W Misfolding | YPR140W_misfolding -> YPR140W_subunit | mitochondrion | - | - | -
YPR156C ERAD misfold sec Kar2p complex | 16 H2O + 16 ATP + YPR156C -> 16 H+ + 16 phosphate + 16 ADP + YPR156C_misf | endoplasmic reticulum | - | - | -
YPR156C_ERAD2B | YPR156C_misf -> YPR156C_misf_G1 | endoplasmic reticulum | - | - | -
YPR156C_ER no real function3 | YPR156C_misf_G1 -> YPR156C_misf_G2 | endoplasmic reticulum | - | - | -
YPR156C_ER no real function4 | YPR156C_misf_G2 -> YPR156C_misf_G3 | endoplasmic reticulum | - | - | -
YPR156C_GPImisfoldII | YPR156C_misf_G3 -> YPR156C_misf_G4 | endoplasmic reticulum | - | - | -
YPR156C_Survaliancecplx formation of misfoled protein_Yos9p_Hrd3p_Hrd1p_Usa1p_Der1p | YPR156C_misf_G4 -> YPR156C_misf_G5 | endoplasmic reticulum | - | - | -
YPR156C_cycle_accumulation | YPR156C_misf -> YPR156C_misf2 | endoplasmic reticulum | - | - | -
YPR156C cycle accumulation sec acc kar2p complex | 160 H2O + 160 ATP + YPR156C_misf2 -> 160 H+ + 160 phosphate + 160 ADP + YPR156C_misfolding_acc | endoplasmic reticulum | - | - | -
YPR156C ERAD sec Dsk2p Rad23p Uba1p complex | YPR156C_misf_G6 -> YPR156C_misfolding | cytoplasm | - | - | -
YPR156C_degradation_misfolding_c | YPR156C_misfolding -> YPR156C_subunit | cytoplasm | - | - | -
r_YPR156C_subunit_degradation | 808 H2O + 808 ATP + YPR156C_subunit -> 808 H+ + 808 phosphate + 29 L-glutamate + 19 L-methionine + 57 L-alanine + 15 L-glutamine + 808 ADP + 20 L-aspartate + 48 L-glycine + 21 L-arginine + 23 L-asparagine + 60 L-serine + 11 L-cysteine + 7 L-histidine + 44 L-isoleucine + 36 L-proline + 30 L-threonine + 13 L-tryptophan + 27 L-tyrosine + 60 L-leucine + 27 L-lysine + 33 L-phenylalanine + 43 L-valine | cytoplasm | - | - | -
YPR156C_COPII_TransM_ERGL1B_sec_Sec12p_Sar1p_Sec23p_Sec24p_Bet1p_Bos1p_complex Pre budding complex forming for soluble proteins | H2O + GTP + YPR156C -> H+ + phosphate + GDP + YPR156C_COP_coated | endoplasmic reticulum | - | - | -
YPR156C Mature | YPR156C -> YPR156C_mature | Golgi | - | - | -
YPR159W_degradation_misfolding_c | YPR159W_misfolding -> YPR159W_subunit | cytoplasm | - | - | -
r_YPR159W_subunit_degradation | 908 H2O + 908 ATP + YPR159W_subunit -> 908 H+ + 908 phosphate + 32 L-glutamate + 13 L-methionine + 42 L-alanine + 27 L-glutamine + 908 ADP + 57 L-aspartate + 54 L-glycine + 25 L-arginine + 43 L-asparagine + 76 L-serine + 6 L-cysteine + 14 L-histidine + 34 L-isoleucine + 45 L-proline + 46 L-threonine + 14 L-tryptophan + 41 L-tyrosine + 52 L-leucine + 20 L-lysine + 32 L-phenylalanine + 27 L-valine | cytoplasm | - | - | -
YPR159W M8 GLNG Golgi N linked glycosylation I sec Och1p complex | 5 GDP-alpha-D-mannose + YPR159W_M8 -> 5 GDP + YPR159W_M8_GNG_G1 | Golgi | - | - | -
YPR159W M8 GLNG Golgi N linked glycosylation II sec MPOLI complex | 45 GDP-alpha-D-mannose + YPR159W_M8_GNG_G1 -> 45 GDP + YPR159W_M8_GNG_G2 | Golgi | - | - | -
YPR159W M8 GLNG Golgi N linked glycosylation III sec MPoLII complex | 150 GDP-alpha-D-mannose + YPR159W_M8_GNG_G2 -> 150 GDP + YPR159W_M8_GNG_G3 | Golgi | - | - | -
YPR159W M8 GLNG Golgi N linked glycosylation II sec Mnn1p Mnn2p Mnn5p complex | 5 GDP-alpha-D-mannose + YPR159W_M8_GNG_G3 -> 5 GDP + YPR159W_M8_GNG_G4 | Golgi | - | - | -
YPR159W_M8_GNG_G4 Mature | YPR159W_M8_GNG_G4 -> YPR159W_M8_GNG_G4_mature | Golgi | - | - | -
YPR183W ERAD misfold sec Kar2p complex | 7 H2O + 7 ATP + YPR183W -> 7 H+ + 7 phosphate + 7 ADP + YPR183W_misf | endoplasmic reticulum | - | - | -
YPR183W_ERAD2B | YPR183W_misf -> YPR183W_misf_G1 | endoplasmic reticulum | - | - | -
YPR183W_ER no real function3 | YPR183W_misf_G1 -> YPR183W_misf_G2 | endoplasmic reticulum | - | - | -
YPR183W_ER no real function4 | YPR183W_misf_G2 -> YPR183W_misf_G3 | endoplasmic reticulum | - | - | -
YPR183W_GPImisfoldII | YPR183W_misf_G3 -> YPR183W_misf_G4 | endoplasmic reticulum | - | - | -
YPR183W sec Cue1p Ubc6p Ubc7p Hrd1p Hrd3p Der1p complex | YPR183W_misf_G4 -> YPR183W_misf_G5 | endoplasmic reticulum | - | - | -
YPR183W_ERADM2_sec_Cue1p_Ubc6p_Ubc7p_Doa10p_complex | YPR183W_misf_G4 -> YPR183W_misf_G5 | endoplasmic reticulum | - | - | -
YPR183W_cycle_accumulation | YPR183W_misf -> YPR183W_misf2 | endoplasmic reticulum | - | - | -
YPR183W cycle accumulation sec acc kar2p complex | 70 H2O + 70 ATP + YPR183W_misf2 -> 70 H+ + 70 phosphate + 70 ADP + YPR183W_misfolding_acc | endoplasmic reticulum | - | - | -
YPR183W ERAD sec Dsk2p Rad23p Uba1p complex | YPR183W_misf_G6 -> YPR183W_misfolding | cytoplasm | - | - | -
YPR183W_degradation_misfolding_c | YPR183W_misfolding -> YPR183W_subunit | cytoplasm | - | - | -
r_YPR183W_subunit_degradation | 347 H2O + 347 ATP + YPR183W_subunit -> 347 H+ + 347 phosphate + 16 L-glutamate + 9 L-methionine + 17 L-alanine + 10 L-glutamine + 347 ADP + 12 L-aspartate + 17 L-glycine + 13 L-arginine + 9 L-asparagine + 16 L-serine + 3 L-cysteine + 6 L-histidine + 17 L-isoleucine + 15 L-proline + 12 L-threonine + 2 L-tryptophan + 13 L-tyrosine + 29 L-leucine + 16 L-lysine + 17 L-phenylalanine + 19 L-valine | cytoplasm | - | - | -
YPR183W_COPII_TransM_ERGL1B_sec_Sec12p_Sar1p_Sec23p_Sec24p_Bet1p_Bos1p_complex Pre budding complex forming for soluble proteins | H2O + GTP + YPR183W -> H+ + phosphate + GDP + YPR183W_COP_coated | endoplasmic reticulum | - | - | -
YPR183W Mature | YPR183W -> YPR183W_mature | Golgi | - | - | -
YPR191W folding into m | YPR191W_peptide -> YPR191W_folding | mitochondrion | - | - | -
YPR191W Misfolding | YPR191W_folding -> YPR191W_misfolding | mitochondrion | - | - | -
YPR191W Misfolding | YPR191W_misfolding -> YPR191W_subunit | mitochondrion | - | - | -
YPR192W ERAD misfold sec Kar2p complex | 8 H2O + 8 ATP + YPR192W -> 8 H+ + 8 phosphate + 8 ADP + YPR192W_misf | endoplasmic reticulum | - | - | -
YPR192W_ERAD2B | YPR192W_misf -> YPR192W_misf_G1 | endoplasmic reticulum | - | - | -
YPR192W_ER no real function3 | YPR192W_misf_G1 -> YPR192W_misf_G2 | endoplasmic reticulum | - | - | -
YPR192W_ER no real function4 | YPR192W_misf_G2 -> YPR192W_misf_G3 | endoplasmic reticulum | - | - | -
YPR192W_GPImisfoldII | YPR192W_misf_G3 -> YPR192W_misf_G4 | endoplasmic reticulum | - | - | -
YPR192W sec Cue1p Ubc6p Ubc7p Hrd1p Hrd3p Der1p complex | YPR192W_misf_G4 -> YPR192W_misf_G5 | endoplasmic reticulum | - | - | -
YPR192W_ERADM2_sec_Cue1p_Ubc6p_Ubc7p_Doa10p_complex | YPR192W_misf_G4 -> YPR192W_misf_G5 | endoplasmic reticulum | - | - | -
YPR192W_cycle_accumulation | YPR192W_misf -> YPR192W_misf2 | endoplasmic reticulum | - | - | -
YPR192W cycle accumulation sec acc kar2p complex | 80 H2O + 80 ATP + YPR192W_misf2 -> 80 H+ + 80 phosphate + 80 ADP + YPR192W_misfolding_acc | endoplasmic reticulum | - | - | -
YPR192W ERAD sec Dsk2p Rad23p Uba1p complex | YPR192W_misf_G6 -> YPR192W_misfolding | cytoplasm | - | - | -
YPR192W_degradation_misfolding_c | YPR192W_misfolding -> YPR192W_subunit | cytoplasm | - | - | -
r_YPR192W_subunit_degradation | 396 H2O + 396 ATP + YPR192W_subunit -> 396 H+ + 396 phosphate + 11 L-glutamate + 12 L-methionine + 40 L-alanine + 7 L-glutamine + 396 ADP + 11 L-aspartate + 25 L-glycine + 11 L-arginine + 8 L-asparagine + 24 L-serine + 8 L-cysteine + 9 L-histidine + 17 L-isoleucine + 12 L-proline + 22 L-threonine + 7 L-tryptophan + 8 L-tyrosine + 27 L-leucine + 9 L-lysine + 15 L-phenylalanine + 23 L-valine | cytoplasm | - | - | -
YPR192W_COPII_TransM_ERGL1B_sec_Sec12p_Sar1p_Sec23p_Sec24p_Bet1p_Bos1p_complex Pre budding complex forming for soluble proteins | H2O + GTP + YPR192W -> H+ + phosphate + GDP + YPR192W_COP_coated | endoplasmic reticulum | - | - | -
YPR192W Mature | YPR192W -> YPR192W_mature | Golgi | - | - | -
r_Q0045_subunit_degradation | 694 H2O + 694 ATP + Q0045_subunit -> 694 H+ + 694 phosphate + 9 L-glutamate + 22 L-methionine + 44 L-alanine + 9 L-glutamine + 694 ADP + 13 L-aspartate + 43 L-glycine + 9 L-arginine + 27 L-asparagine + 43 L-serine + L-cysteine + 16 L-histidine + 49 L-isoleucine + 25 L-proline + 31 L-threonine + 10 L-tryptophan + 24 L-tyrosine + 68 L-leucine + 10 L-lysine + 44 L-phenylalanine + 38 L-valine | cytoplasm | - | - | -
r_Q0080_subunit_degradation | 62 H2O + 62 ATP + Q0080_subunit -> 62 H+ + 62 phosphate + 5 L-methionine + 3 L-glutamine + 62 ADP + L-glycine + 2 L-arginine + L-asparagine + 3 L-serine + 4 L-isoleucine + 3 L-proline + 2 L-threonine + 3 L-tyrosine + 12 L-leucine + L-lysine + 7 L-phenylalanine + 2 L-valine | cytoplasm | - | - | -
r_Q0085_subunit_degradation | 336 H2O + 336 ATP + Q0085_subunit -> 336 H+ + 336 phosphate + 4 L-glutamate + 12 L-methionine + 15 L-alanine + 5 L-glutamine + 336 ADP + 4 L-aspartate + 17 L-glycine + 4 L-arginine + 14 L-asparagine + 18 L-serine + L-cysteine + 4 L-histidine + 34 L-isoleucine + 8 L-proline + 18 L-threonine + 5 L-tryptophan + 11 L-tyrosine + 46 L-leucine + 5 L-lysine + 22 L-phenylalanine + 13 L-valine | cytoplasm | - | - | -
r_Q0105_subunit_degradation | 500 H2O + 500 ATP + Q0105_subunit -> 500 H+ + 500 phosphate + 5 L-glutamate + 18 L-methionine + 22 L-alanine + 6 L-glutamine + 500 ADP + 8 L-aspartate + 25 L-glycine + 11 L-arginine + 20 L-asparagine + 28 L-serine + 4 L-cysteine + 13 L-histidine + 40 L-isoleucine + 19 L-proline + 16 L-threonine + 7 L-tryptophan + 21 L-tyrosine + 43 L-leucine + 7 L-lysine + 36 L-phenylalanine + 37 L-valine | cytoplasm | - | - | -
r_Q0130_subunit_degradation | 98 H2O + 98 ATP + Q0130_subunit -> 98 H+ + 98 phosphate + L-glutamate + 4 L-methionine + 10 L-alanine + L-glutamine + 98 ADP + L-aspartate + 10 L-glycine + L-arginine + 2 L-asparagine + 5 L-serine + L-cysteine + 9 L-isoleucine + 2 L-proline + 3 L-threonine + L-tyrosine + 12 L-leucine + 2 L-lysine + 6 L-phenylalanine + 6 L-valine | cytoplasm | - | - | -
r_Q0250_subunit_degradation | 326 H2O + 326 ATP + Q0250_subunit -> 326 H+ + 326 phosphate + 16 L-glutamate + 9 L-methionine + 15 L-alanine + 9 L-glutamine + 326 ADP + 14 L-aspartate + 12 L-glycine + 5 L-arginine + 8 L-asparagine + 13 L-serine + 4 L-cysteine + 5 L-histidine + 26 L-isoleucine + 13 L-proline + 16 L-threonine + 5 L-tryptophan + 14 L-tyrosine + 29 L-leucine + 8 L-lysine + 12 L-phenylalanine + 19 L-valine | cytoplasm | - | - | -
r_Q0275_subunit_degradation | 349 H2O + 349 ATP + Q0275_subunit -> 349 H+ + 349 phosphate + 7 L-glutamate + 14 L-methionine + 22 L-alanine + 4 L-glutamine + 349 ADP + 5 L-aspartate + 19 L-glycine + 7 L-arginine + 9 L-asparagine + 16 L-serine + 2 L-cysteine + 15 L-histidine + 18 L-isoleucine + 9 L-proline + 20 L-threonine + 9 L-tryptophan + 15 L-tyrosine + 36 L-leucine + 2 L-lysine + 16 L-phenylalanine + 25 L-valine | cytoplasm | - | - | -
r_YAL039C_subunit_degradation | 349 H2O + 349 ATP + YAL039C_subunit -> 349 H+ + 349 phosphate + 18 L-glutamate + 15 L-methionine + 13 L-alanine + 12 L-glutamine + 349 ADP + 19 L-aspartate + 20 L-glycine + 13 L-arginine + 10 L-asparagine + 29 L-serine + 4 L-cysteine + 8 L-histidine + 7 L-isoleucine + 25 L-proline + 7 L-threonine + 7 L-tryptophan + 4 L-tyrosine + 17 L-leucine + 14 L-lysine + 11 L-phenylalanine + 17 L-valine | cytoplasm | - | - | -
r_YAL044C_subunit_degradation | 221 H2O + 221 ATP + YAL044C_subunit -> 221 H+ + 221 phosphate + 17 L-glutamate + 6 L-methionine + 10 L-alanine + 8 L-glutamine + 221 ADP + 8 L-aspartate + 14 L-glycine + 5 L-arginine + 9 L-asparagine + 12 L-serine + 3 L-histidine + 6 L-isoleucine + 7 L-proline + 14 L-threonine + 3 L-tryptophan + 6 L-tyrosine + 16 L-leucine + 9 L-lysine + 3 L-phenylalanine + 15 L-valine | cytoplasm | - | - | -
r_YAL053W_SP_degradation | 28 H2O + 28 ATP + YAL053W_sp -> 28 H+ + 28 phosphate + L-methionine + 2 L-alanine + 28 ADP + L-glycine + L-arginine + L-asparagine + L-serine + 3 L-cysteine + L-isoleucine + 3 L-threonine + 4 L-leucine + 3 L-phenylalanine + L-valine | cytoplasm | - | - | -
r_YAL062W_subunit_degradation | 594 H2O + 594 ATP + YAL062W_subunit -> 594 H+ + 594 phosphate + 34 L-glutamate + 11 L-methionine + 40 L-alanine + 18 L-glutamine + 594 ADP + 21 L-aspartate + 46 L-glycine + 16 L-arginine + 21 L-asparagine + 37 L-serine + 6 L-cysteine + 4 L-histidine + 30 L-isoleucine + 14 L-proline + 23 L-threonine + 6 L-tryptophan + 15 L-tyrosine + 27 L-leucine + 31 L-lysine + 21 L-phenylalanine + 37 L-valine | cytoplasm | - | - | -
r_YAR015W_subunit_degradation | 397 H2O + 397 ATP + YAR015W_subunit -> 397 H+ + 397 phosphate + 26 L-glutamate + 4 L-methionine + 19 L-alanine + 9 L-glutamine + 397 ADP + 21 L-aspartate + 19 L-glycine + 12 L-arginine + 9 L-asparagine + 20 L-serine + L-cysteine + 6 L-histidine + 22 L-isoleucine + 13 L-proline + 19 L-threonine + 5 L-tryptophan + 12 L-tyrosine + 29 L-leucine + 29 L-lysine + 11 L-phenylalanine + 21 L-valine | cytoplasm | - | - | -
r_YAR035W_subunit_degradation | 893 H2O + 893 ATP + YAR035W_subunit -> 893 H+ + 893 phosphate + 29 L-glutamate + 10 L-methionine + 53 L-alanine + 36 L-glutamine + 893 ADP + 48 L-aspartate + 33 L-glycine + 46 L-arginine + 31 L-asparagine + 56 L-serine + 11 L-cysteine + 19 L-histidine + 32 L-isoleucine + 30 L-proline + 52 L-threonine + 10 L-tryptophan + 27 L-tyrosine + 67 L-leucine + 26 L-lysine + 33 L-phenylalanine + 39 L-valine | cytoplasm | - | - | -
r_YAR071W_SP_degradation | 22 H2O + 22 ATP + YAR071W_sp -> 22 H+ + 22 phosphate + L-methionine + 4 L-alanine + 22 ADP + L-asparagine + 3 L-serine + L-isoleucine + L-tyrosine + 3 L-leucine + L-lysine + 2 L-valine | cytoplasm | - | - | -
r_YBL013W_subunit_degradation | 521 H2O + 521 ATP + YBL013W_subunit -> 521 H+ + 521 phosphate + 16 L-glutamate + 10 L-methionine + 35 L-alanine + 19 L-glutamine + 521 ADP + 20 L-aspartate + 25 L-glycine + 32 L-arginine + 19 L-asparagine + 23 L-serine + 9 L-cysteine + 8 L-histidine + 21 L-isoleucine + 25 L-proline + 23 L-threonine + 2 L-tryptophan + 7 L-tyrosine + 50 L-leucine + 22 L-lysine + 17 L-phenylalanine + 19 L-valine | cytoplasm | - | - | -
r_YBL020W_SP_degradation | 27 H2O + 27 ATP + YBL020W_sp -> 27 H+ + 27 phosphate + 2 L-glutamate + L-methionine + L-alanine + 2 L-glutamine + 27 ADP + L-arginine + L-asparagine + 4 L-serine + L-isoleucine + L-proline + 3 L-threonine + 2 L-leucine + 2 L-lysine | cytoplasm | - | - | -
r_YBL030C_subunit_degradation | 413 H2O + 413 ATP + YBL030C_subunit -> 413 H+ + 413 phosphate + 8 L-glutamate + 11 L-methionine + 34 L-alanine + 10 L-glutamine + 413 ADP + 14 L-aspartate + 35 L-glycine + 15 L-arginine + 9 L-asparagine + 23 L-serine + 4 L-cysteine + 13 L-isoleucine + 10 L-proline + 15 L-threonine + 3 L-tryptophan + 13 L-tyrosine + 34 L-leucine + 27 L-lysine + 20 L-phenylalanine + 21 L-valine | cytoplasm | - | - | -
r_YBL033C_subunit_degradation | 448 H2O + 448 ATP + YBL033C_subunit -> 448 H+ + 448 phosphate + 22 L-glutamate + 7 L-methionine + 22 L-alanine + 14 L-glutamine + 448 ADP + 26 L-aspartate + 31 L-glycine + 25 L-arginine + 20 L-asparagine + 21 L-serine + 7 L-cysteine + 11 L-histidine + 20 L-isoleucine + 13 L-proline + 22 L-threonine + 3 L-tryptophan + 10 L-tyrosine + 35 L-leucine + 16 L-lysine + 6 L-phenylalanine + 15 L-valine | cytoplasm | - | - | -
r_YBL039C_subunit_degradation | 752 H2O + 752 ATP + YBL039C_subunit -> 752 H+ + 752 phosphate + 48 L-glutamate + 18 L-methionine + 30 L-alanine + 15 L-glutamine + 752 ADP + 35 L-aspartate + 48 L-glycine + 21 L-arginine + 20 L-asparagine + 30 L-serine + 8 L-cysteine + 20 L-histidine + 40 L-isoleucine + 23 L-proline + 35 L-threonine + 6 L-tryptophan + 18 L-tyrosine + 55 L-leucine + 45 L-lysine + 19 L-phenylalanine + 46 L-valine | cytoplasm | - | - | -
r_YBL045C_subunit_degradation | 594 H2O + 594 ATP + YBL045C_subunit -> 594 H+ + 594 phosphate + 25 L-glutamate + 7 L-methionine + 38 L-alanine + 19 L-glutamine + 594 ADP + 22 L-aspartate + 26 L-glycine + 15 L-arginine + 36 L-asparagine + 47 L-serine + L-cysteine + 9 L-histidine + 21 L-isoleucine + 13 L-proline + 27 L-threonine + 7 L-tryptophan + 8 L-tyrosine + 53 L-leucine + 31 L-lysine + 20 L-phenylalanine + 33 L-valine | cytoplasm | - | - | -
r_YBL064C_subunit_degradation | 339 H2O + 339 ATP + YBL064C_subunit -> 339 H+ + 339 phosphate + 11 L-glutamate + 3 L-methionine + 17 L-alanine + 11 L-glutamine + 339 ADP + 20 L-aspartate + 11 L-glycine + 11 L-arginine + 12 L-asparagine + 17 L-serine + 3 L-cysteine + 3 L-histidine + 20 L-isoleucine + 15 L-proline + 18 L-threonine + 4 L-tryptophan + 5 L-tyrosine + 17 L-leucine + 25 L-lysine + 18 L-phenylalanine + 21 L-valine | cytoplasm | - | - | -
r_YBL080C_subunit_degradation | 703 H2O + 703 ATP + YBL080C_subunit -> 703 H+ + 703 phosphate + 33 L-glutamate + 13 L-methionine + 29 L-alanine + 29 L-glutamine + 703 ADP + 32 L-aspartate + 24 L-glycine + 25 L-arginine + 30 L-asparagine + 41 L-serine + 3 L-cysteine + 16 L-histidine + 41 L-isoleucine + 25 L-proline + 28 L-threonine + 3 L-tryptophan + 21 L-tyrosine + 65 L-leucine + 40 L-lysine + 22 L-phenylalanine + 22 L-valine | cytoplasm | - | - | -
r_YBL098W_subunit_degradation | 598 H2O + 598 ATP + YBL098W_subunit -> 598 H+ + 598 phosphate + 26 L-glutamate + 17 L-methionine + 28 L-alanine + 12 L-glutamine + 598 ADP + 32 L-aspartate + 28 L-glycine + 26 L-arginine + 17 L-asparagine + 35 L-serine + 7 L-cysteine + 13 L-histidine + 37 L-isoleucine + 15 L-proline + 23 L-threonine + 3 L-tryptophan + 17 L-tyrosine + 48 L-leucine + 37 L-lysine + 24 L-phenylalanine + 16 L-valine | cytoplasm | - | - | -
r_YBL099W_subunit_degradation | 708 H2O + 708 ATP + YBL099W_subunit -> 708 H+ + 708 phosphate + 37 L-glutamate + 4 L-methionine + 61 L-alanine + 26 L-glutamine + 708 ADP + 21 L-aspartate + 47 L-glycine + 35 L-arginine + 18 L-asparagine + 43 L-serine + L-cysteine + 6 L-histidine + 30 L-isoleucine + 21 L-proline + 27 L-threonine + 2 L-tryptophan + 14 L-tyrosine + 65 L-leucine + 29 L-lysine + 15 L-phenylalanine + 44 L-valine | cytoplasm | - | - | -
r_YBR003W_subunit_degradation | 614 H2O + 614 ATP + YBR003W_subunit -> 614 H+ + 614 phosphate + 28 L-glutamate + 9 L-methionine + 35 L-alanine + 13 L-glutamine + 614 ADP + 27 L-aspartate + 24 L-glycine + 28 L-arginine + 21 L-asparagine + 43 L-serine + 5 L-cysteine + 15 L-histidine + 34 L-isoleucine + 27 L-proline + 22 L-threonine + 2 L-tryptophan + 8 L-tyrosine + 57 L-leucine + 34 L-lysine + 17 L-phenylalanine + 25 L-valine | cytoplasm | - | - | -
r_YBR004C_SP_degradation | 27 H2O + 27 ATP + YBR004C_sp -> 27 H+ + 27 phosphate + L-methionine + L-glutamine + 27 ADP + L-glycine + L-arginine + L-serine + 2 L-isoleucine + L-threonine + 2 L-tyrosine + 5 L-leucine + 3 L-phenylalanine + 3 L-valine | cytoplasm | - | - | -
r_YBR026C_subunit_degradation | 494 H2O + 494 ATP + YBR026C_subunit -> 494 H+ + 494 phosphate + 19 L-glutamate + 7 L-methionine + 19 L-alanine + 14 L-glutamine + 494 ADP + 21 L-aspartate + 24 L-glycine + 10 L-arginine + 24 L-asparagine + 41 L-serine + 2 L-cysteine + 5 L-histidine + 25 L-isoleucine + 14 L-proline + 28 L-threonine + 6 L-tryptophan + 13 L-tyrosine + 32 L-leucine + 37 L-lysine + 11 L-phenylalanine + 29 L-valine | cytoplasm | - | - | -
r_YBR034C_subunit_degradation | 452 H2O + 452 ATP + YBR034C_subunit -> 452 H+ + 452 phosphate + 24 L-glutamate + 11 L-methionine + 14 L-alanine + 7 L-glutamine + 452 ADP + 29 L-aspartate + 21 L-glycine + 10 L-arginine + 18 L-asparagine + 25 L-serine + 3 L-cysteine + 12 L-histidine + 25 L-isoleucine + 13 L-proline + 19 L-threonine + 4 L-tryptophan + 16 L-tyrosine + 30 L-leucine + 28 L-lysine + 18 L-phenylalanine + 22 L-valine | cytoplasm | - | - | -
r_YBR035C_subunit_degradation | 296 H2O + 296 ATP + YBR035C_subunit -> 296 H+ + 296 phosphate + 22 L-glutamate + 2 L-methionine + 13 L-alanine + 9 L-glutamine + 296 ADP + 15 L-aspartate + 9 L-glycine + 21 L-arginine + 9 L-asparagine + 12 L-serine + L-cysteine + 4 L-histidine + 14 L-isoleucine + 14 L-proline + 17 L-threonine + 7 L-tryptophan + 6 L-tyrosine + 15 L-leucine + 16 L-lysine + 13 L-phenylalanine + 10 L-valine | cytoplasm | - | - | -
r_YBR036C_SP_degradation | 22 H2O + 22 ATP + YBR036C_sp -> 22 H+ + 22 phosphate + L-methionine + L-glutamine + 22 ADP + L-glycine + 3 L-serine + 2 L-isoleucine + 2 L-threonine + L-tryptophan + L-tyrosine + 2 L-leucine + L-phenylalanine + 2 L-valine | cytoplasm | - | - | -
r_YBR039W_subunit_degradation | 404 H2O + 404 ATP + YBR039W_subunit -> 404 H+ + 404 phosphate + 18 L-glutamate + 12 L-methionine + 32 L-alanine + 11 L-glutamine + 404 ADP + 15 L-aspartate + 13 L-glycine + 14 L-arginine + 21 L-asparagine + 25 L-serine + 2 L-cysteine + 4 L-histidine + 28 L-isoleucine + 11 L-proline + 22 L-threonine + 9 L-tyrosine + 24 L-leucine + 28 L-lysine + 8 L-phenylalanine + 15 L-valine | cytoplasm | - | - | -
r_YBR041W_SP_degradation | 27 H2O + 27 ATP + YBR041W_sp -> 27 H+ + 27 phosphate + L-methionine + L-alanine + L-glutamine + 27 ADP + 2 L-arginine + 2 L-serine + 2 L-isoleucine + L-proline + 5 L-leucine + 3 L-phenylalanine + 3 L-valine | cytoplasm | - | - | -
r_YBR042C_subunit_degradation | 516 H2O + 516 ATP + YBR042C_subunit -> 516 H+ + 516 phosphate + 21 L-glutamate + 5 L-methionine + 18 L-alanine + 10 L-glutamine + 516 ADP + 15 L-aspartate + 21 L-glycine + 15 L-arginine + 18 L-asparagine + 34 L-serine + 4 L-cysteine + 9 L-histidine + 40 L-isoleucine + 16 L-proline + 20 L-threonine + 9 L-tryptophan + 18 L-tyrosine + 49 L-leucine + 35 L-lysine + 20 L-phenylalanine + 21 L-valine | cytoplasm | - | - | -
r_YBR046C_subunit_degradation | 434 H2O + 434 ATP + YBR046C_subunit -> 434 H+ + 434 phosphate + 23 L-glutamate + 4 L-methionine + 25 L-alanine + 10 L-glutamine + 434 ADP + 15 L-aspartate + 27 L-glycine + 9 L-arginine + 12 L-asparagine + 23 L-serine + 2 L-cysteine + 2 L-histidine + 25 L-isoleucine + 14 L-proline + 17 L-threonine + L-tryptophan + 22 L-tyrosine + 32 L-leucine + 34 L-lysine + 13 L-phenylalanine + 25 L-valine | cytoplasm | - | - | -
r_YBR070C_SP_degradation | 27 H2O + 27 ATP + YBR070C_sp -> 27 H+ + 27 phosphate + L-methionine + 3 L-alanine + 27 ADP + L-arginine + 2 L-serine + 2 L-isoleucine + 2 L-threonine + 2 L-tyrosine + 4 L-leucine + L-lysine + 3 L-valine | cytoplasm | - | - | -
r_YBR084W_subunit_degradation | 1267 H2O + 1267 ATP + YBR084W_subunit -> 1267 H+ + 1267 phosphate + 57 L-glutamate + 21 L-methionine + 86 L-alanine + 28 L-glutamine + 1267 ADP + 53 L-aspartate + 73 L-glycine + 42 L-arginine + 41 L-asparagine + 64 L-serine + 8 L-cysteine + 26 L-histidine + 77 L-isoleucine + 52 L-proline + 52 L-threonine + 3 L-tryptophan + 25 L-tyrosine + 83 L-leucine + 78 L-lysine + 29 L-phenylalanine + 78 L-valine | cytoplasm | - | - | -
r_YBR085W_subunit_degradation | 399 H2O + 399 ATP + YBR085W_subunit -> 399 H+ + 399 phosphate + 7 L-glutamate + 12 L-methionine + 30 L-alanine + 11 L-glutamine + 399 ADP + 14 L-aspartate + 35 L-glycine + 13 L-arginine + 10 L-asparagine + 24 L-serine + 4 L-cysteine + 17 L-isoleucine + 5 L-proline + 15 L-threonine + 3 L-tryptophan + 11 L-tyrosine + 29 L-leucine + 28 L-lysine + 21 L-phenylalanine + 19 L-valine | cytoplasm | - | - | -
r_YBR092C_SP_degradation | 22 H2O + 22 ATP + YBR092C_sp -> 22 H+ + 22 phosphate + L-methionine + 4 L-alanine + 22 ADP + L-asparagine + 2 L-serine + L-tyrosine + 2 L-leucine + L-lysine + L-phenylalanine + 4 L-valine | cytoplasm | - | - | -
r_YBR093C_SP_degradation | 22 H2O + 22 ATP + YBR093C_sp -> 22 H+ + 22 phosphate + L-methionine + 4 L-alanine + 22 ADP + L-asparagine + 3 L-serine + L-isoleucine + L-tyrosine + 2 L-leucine + L-lysine + L-phenylalanine + 2 L-valine | cytoplasm | - | - | -
r_YBR110W_SP_degradation | 27 H2O + 27 ATP + YBR110W_sp -> 27 H+ + 27 phosphate + L-glutamate + L-methionine + L-alanine + 27 ADP + L-arginine + L-serine + 4 L-isoleucine + 2 L-proline + L-tryptophan + L-tyrosine + 7 L-leucine + L-phenylalanine | cytoplasm | - | - | -
r_YBR111C_subunit_degradation | 300 H2O + 300 ATP + YBR111C_subunit -> 300 H+ + 300 phosphate + 19 L-glutamate + 7 L-methionine + 10 L-alanine + 10 L-glutamine + 300 ADP + 16 L-aspartate + 16 L-glycine + 12 L-arginine + 9 L-asparagine + 12 L-serine + 4 L-cysteine + 3 L-histidine + 18 L-isoleucine + 11 L-proline + 13 L-threonine + 2 L-tryptophan + 5 L-tyrosine + 19 L-leucine + 21 L-lysine + 8 L-phenylalanine + 17 L-valine | cytoplasm | - | - | -
r_YBR117C_subunit_degradation | 885 H2O + 885 ATP + YBR117C_subunit -> 885 H+ + 885 phosphate + 41 L-glutamate + 13 L-methionine + 53 L-alanine + 27 L-glutamine + 885 ADP + 41 L-aspartate + 61 L-glycine + 28 L-arginine + 26 L-asparagine + 59 L-serine + 3 L-cysteine + 18 L-histidine + 35 L-isoleucine + 34 L-proline + 34 L-threonine + 9 L-tryptophan + 29 L-tyrosine + 57 L-leucine + 40 L-lysine + 30 L-phenylalanine + 44 L-valine | cytoplasm | - | - | -
r_YBR145W_subunit_degradation | 456 H2O + 456 ATP + YBR145W_subunit -> 456 H+ + 456 phosphate + 22 L-glutamate + 6 L-methionine + 31 L-alanine + 10 L-glutamine + 456 ADP + 15 L-aspartate + 40 L-glycine + 9 L-arginine + 14 L-asparagine + 19 L-serine + 10 L-cysteine + 10 L-histidine + 26 L-isoleucine + 16 L-proline + 15 L-threonine + 5 L-tryptophan + 12 L-tyrosine + 21 L-leucine + 22 L-lysine + 13 L-phenylalanine + 36 L-valine | cytoplasm | - | - | -
r_YBR147W_subunit_degradation | 384 H2O + 384 ATP + YBR147W_subunit -> 384 H+ + 384 phosphate + 16 L-glutamate + 9 L-methionine + 16 L-alanine + 11 L-glutamine + 384 ADP + 10 L-aspartate + 16 L-glycine + 7 L-arginine + 16 L-asparagine + 23 L-serine + 6 L-cysteine + L-histidine + 33 L-isoleucine + 14 L-proline + 7 L-threonine + 5 L-tryptophan + 12 L-tyrosine + 42 L-leucine + 16 L-lysine + 19 L-phenylalanine + 18 L-valine | cytoplasm | - | - | -